Ascorbate and aldarate metabolism in Pseudomonas aeruginosa
Subsystem of Pseudomonas_aeruginosa_RSW15_SEED_model (liaochen1988/Source_code_for_Pseudomonas_Metabolomics_Paper), a genome-scale metabolic model of Pseudomonas aeruginosa. It holds 3 reactions and 4 genes.
The model file names no subsystems; reactions are grouped by the subsystem or pathway that their identifiers have in BiGG, VMH, KEGG or MetaCyc, so a group may be only a fragment of its pathway.

- D-Mucic acid => H2O + 5-Dehydro-4-deoxy-D-glucarate in the cytosol_0. galactarate hydro lyase 5 dehydro 4 deoxy D glucarate forming (EC 4.2.1.42), encoded by fig|287.6645.peg.6070.
- Phosphate + H+ + GDP-L-galactose <=> GDP + L-Galactose 1-phosphate in the cytosol_0. rxn07493 (EC 2.7.7.-, 2.7.7.69), encoded by fig|287.6645.peg.657.
- 2-Dehydro-3-deoxy-L-pentonate => H2O + 2,5-Dioxopentanoate in the cytosol_0. 2-Dehydro-3-deoxy-L-arabinonate hydro-lyase (EC 4.2.1.141, 4.2.1.43), encoded by fig|287.6645.peg.6406 or fig|287.6645.peg.6405.